BPE_RA10 (Devlin-Moyer/macaw): sucrose degradation II (sucrose synthase)
Organism: an organism or community that the file does not name
3 reactions and 4 genes.

- alpha-D-glucopyranose 1-phosphate ⇌ D-glucose-6-phosphate in the system. alpha-phosphoglucomutase (EC 5.4.2.2), encoded by BP1970 or BP3141.
- D-glucose-6-phosphate ⇌ beta-D-fructofuranose 6-phosphate in the system. phosphoglucose isomerase;glucose-6-phosphate isomerase;Glucose-6-phosphate isomerase;glucose 6-phosphate isomerase;phosphohexose isomerase (EC 5.3.1.9), encoded by BP3142.
- alpha-D-glucopyranose 1-phosphate + H+ + UTP ⇌ UDP-alpha-D-glucose + diphosphate in the system. UDP-glucose pyrophosphorylase;UTP-glucose-1-phosphate uridylyltransferase;UTP:glucose-1-phosphate uridylyltransferase;UDP-galactose/glucose pyrophosphorylase;UDP-D-glucose pyrophosphorylase;UTP--glucose-1-phosphate uridylyltransferase;UTPmdashglucose-1-phosphate uridylyltransferase (EC 2.7.7.64, 2.7.7.9), encoded by BP3403. PMID 16829585.